ecModel (SysBioChalmers/EnzymeConstrained_humanModels): Terpenoid backbone biosynthesis
Organism: Homo sapiens
18 reactions and 13 genes.

reaction | equation | compartment | EC | gene rule | PMID
HMR_1573No1: (No1) | acetoacetyl-CoA [mitochondria] + acetyl-CoA [mitochondria] + H2O [mitochondria] + 0.0066613 prot_P54868 [extracellular] → CoA [mitochondria] + H+ [mitochondria] + HMG-CoA [mitochondria] | several | - | HMGCS2 | -
arm_HMR_6901: (arm) | farnesyl-PP + 7 isopentenyl-pPP → pmet_HMR_6901 | cytosol | - | PDSS1 or PDSS2 | -
HMR_6901No1: (No1) | pmet_HMR_6901 [cytosol] + 2.4155e-05 prot_Q5T2R2 [extracellular] → all-trans-decaprenyl-diphosphate [cytosol] + 7 PPi [cytosol] | several | - | PDSS1 | -
HMR_6901No2: (No2) | pmet_HMR_6901 [cytosol] + 2.4155e-05 prot_Q86YH6 [extracellular] → all-trans-decaprenyl-diphosphate [cytosol] + 7 PPi [cytosol] | several | - | PDSS2 | -
HMR_6903No1: (No1) | 4-hydroxybenzoate [mitochondria] + all-trans-decaprenyl-diphosphate [mitochondria] + 0.036619 prot_Q96H96 [extracellular] → 3-decaprenyl-4-hydroxybenzoate [mitochondria] + PPi [mitochondria] | several | - | COQ2 | -
HMR_6904No1: (No1) | 3-decaprenyl-4-hydroxybenzoate [mitochondria] + H+ [mitochondria] + NADPH [mitochondria] + O2 [mitochondria] + 1.177e-05 prot_Q9Y2Z9 [extracellular] → 3,4-dihydroxy-5-all-trans-decaprenylbenzoate [mitochondria] + H2O [mitochondria] + NADP+ [mitochondria] | several | - | COQ6 | -
HMR_6905No1: (No1) | 3,4-dihydroxy-5-all-trans-decaprenylbenzoate [mitochondria] + SAM [mitochondria] + 3.1566e-06 prot_Q9NZJ6 [extracellular] → 3-methoxy-4-hydroxy-5-all-trans-decaprenylbenzoate [mitochondria] + H+ [mitochondria] + SAH [mitochondria] | several | - | COQ3 | -
HMR_6906 | 3-methoxy-4-hydroxy-5-all-trans-decaprenylbenzoate + H+ → 2-methoxy-6-(all-trans-decaprenyl)phenol + CO2 | mitochondria | 4.1.1.- | - | -
HMR_6907No1: (No1) | 2-methoxy-6-(all-trans-decaprenyl)phenol [mitochondria] + 3 H+ [mitochondria] + NADPH [mitochondria] + O2 [mitochondria] + 1.177e-05 prot_Q9Y2Z9 [extracellular] → 2-methoxy-6-all trans-decaprenyl-2-methoxy-1,4-benzoquinol [mitochondria] + H2O [mitochondria] + NADP+ [mitochondria] | several | - | COQ6 | -
HMR_6908No1: (No1) | 2-methoxy-6-all trans-decaprenyl-2-methoxy-1,4-benzoquinol [mitochondria] + SAM [mitochondria] + 3.1566e-06 prot_Q5HYK3 [extracellular] → 6-methoxy-3-methyl-2-all-trans-decaprenyl-1,4-benzoquinol [mitochondria] + H+ [mitochondria] + SAH [mitochondria] | several | - | COQ5 | -
HMR_6909No1: (No1) | 6-methoxy-3-methyl-2-all-trans-decaprenyl-1,4-benzoquinol [mitochondria] + H+ [mitochondria] + NADPH [mitochondria] + O2 [mitochondria] + 1.177e-05 prot_Q99807 [extracellular] → 3-demethylubiquinol-10 [mitochondria] + H2O [mitochondria] + NADP+ [mitochondria] | several | - | COQ7 | -
HMR_6910No1: (No1) | 3-demethylubiquinol-10 [mitochondria] + SAM [mitochondria] + 3.1566e-06 prot_Q9NZJ6 [extracellular] → 2 H+ [mitochondria] + SAH [mitochondria] + ubiquinol [mitochondria] | several | - | COQ3 | -
HMR_7165 | cysteine → L-cysteine + H2O | cytosol | - | - | -
HMR_7166No1: (No1) | L-cysteine [cytosol] + farnesyl-PP [cytosol] + 0.00042088 prot_P49354 [extracellular] + 0.00042088 prot_P49356 [extracellular] → PPi [cytosol] + S-farnesyl-protein [cytosol] | several | - | FNTA and FNTB | -
HMR_7167No1: (No1) | H2O [cytosol] + S-farnesyl-protein [cytosol] + 1.7841e-06 prot_O75844 [extracellular] → S-farnesyl-L-cysteine [cytosol] | several | - | ZMPSTE24 | -
HMR_7168No1: (No1) | S-farnesyl-L-cysteine [cytosol] + SAM [cytosol] + 0.00022222 prot_O60725 [extracellular] → S-farnesyl-L-cysteine-methyl ester [cytosol] + H+ [cytosol] + SAH [cytosol] | several | - | ICMT | -
HMR_7169 | S-farnesyl-L-cysteine-methyl ester + H2O → farnesylcysteine | cytosol | - | - | -
HMR_7170No1: (No1) | farnesylcysteine [cytosol] + H2O [cytosol] + O2 [cytosol] + 2.0886 prot_Q9UHG3 [extracellular] → 2-trans,6-trans-farnesal [cytosol] + cysteine [cytosol] + H2O2 [cytosol] | several | - | PCYOX1 | -

Genes: HMGCS2, PDSS1, PDSS2, COQ2, COQ6, COQ3, COQ5, COQ7, FNTA, FNTB, ZMPSTE24, ICMT, PCYOX1